One subsystem of MALME_3M (SysBioChalmers/EnzymeConstrained_humanModels), a genome-scale metabolic model of Homo sapiens: 16 reactions and 35 genes.

1. HMR_0153, EC 6.2.1.17, 6.2.1.1, 3.1.2.2
   ATP + CoA + propanoate -> AMP + PPi + propanoyl-CoA  (cytosol)
   Genes: ACSS2 or ACSS1
   Evidence: PMID 11013297, 10843999, 11150295, 1924964, 2009071, 7341659

2. HMR_4331, EC 6.2.1.17, 6.2.1.1
   AMP + H+ + propanoyl-CoA <-> CoA + propinol adenylate  (cytosol)
   Genes: ACSS2 or ACSS1
   Evidence: PMID 10843999, 1924964, 2009071, 2884217, 7341659

3. HMR_3800, EC 1.2.7.2
   2-oxobutyrate + CoA + NAD+ -> CO2 + NADH + propanoyl-CoA  (mitochondria)
   Genes: BCKDHB and DLD and DBT and BCKDHA
   Evidence: PMID 2649080, 283398, 3718468, 9381974

4. HMR_3212, EC 1.3.99.3
   FAD + propanoyl-CoA -> acrylyl-CoA + FADH2  (mitochondria)
   Genes: ACAD10 or ACADM or ACADS or ACAD8 or ACAD9 or ACADSB or ACAD11

5. HMR_3797, EC 6.2.1.17
   AMP + PPi + propanoyl-CoA <-> ATP + CoA + propanoate  (mitochondria)
   Genes: ACSS2 or ACSS1
   Evidence: PMID 10843999, 11150295, 1924964, 2009071, 7341659

6. HMR_4460, EC 6.2.1.1, 6.2.1.17
   ATP + H+ + propanoate <-> PPi + propinol adenylate  (mitochondria)
   Genes: ACSS2 or ACSS1
   Evidence: PMID 10843999, 1924964, 2009071, 2884217, 7341659

7. Formation of 2-Methyl-3-Oxo-Valeryl Coa, EC 2.3.1.9
   2 propanoyl-CoA <-> CoA + 2-Methyl-3-Oxo-Valeryl Coenzyme A  (mitochondria)
   Genes: ACAT1

8. HMR_4105, EC 4.1.1.9
   H+ + malonyl-CoA -> acetyl-CoA + CO2  (cytosol)
   Genes: MLYCD
   Evidence: PMID 101148, 10455107, 15003260, 4180063, 4731972, 5578610, 9869665

9. HMR_4106, EC 4.1.1.9
   H+ + malonyl-CoA -> acetyl-CoA + CO2  (mitochondria)
   Genes: MLYCD
   Evidence: PMID 101148, 10455107, 15003260, 4180063, 4731972, 5578610, 9869665

10. HMR_4107, EC 4.1.1.9
   H+ + malonyl-CoA -> acetyl-CoA + CO2  (peroxisome)
   Genes: MLYCD
   Evidence: PMID 101148, 10455107, 15003260, 4180063, 4731972, 5578610, 9869665

11. HMR_4459, EC 6.2.1.1, 6.2.1.17
   ATP + H+ + propanoate -> PPi + propinol adenylate  (cytosol)
   Genes: ACSS2 or ACSS1
   Evidence: PMID 10843999, 1924964, 2009071, 2884217, 7341659

12. HMR_4741, EC 3.1.2.4
   3-hydroxypropionyl-CoA + H2O -> CoA + H+ + hydracrylate  (mitochondria)
   Genes: HIBCH
   Evidence: PMID 10989434, 8188708, 8824301

13. HMR_4497, EC 1.1.1.59
   hydracrylate + NAD+ -> 3-oxopropanoate + H+ + NADH  (mitochondria)
   Genes: DHCR24
   Evidence: PMID 13672942

14. HMR_4282, EC 1.2.1.18, 1.2.1.27
   3-oxopropanoate + CoA + NAD+ -> acetyl-CoA + CO2 + NADH  (mitochondria)
   Genes: ALDH6A1
   Evidence: PMID 10989432, 1527093, 2768248, 4285894

15. HMR 9804, EC 1.1.1.-
   3-hydroxypropionyl-CoA + NADP+ <-> H+ + NADPH + 3-oxopropionyl-CoA  (mitochondria)
   Genes: HSD17B14 or HSD3B7 or DHRS2 or HTATIP2 or RDH10 or MDH1B or RDH12 or CBR4 or CTBP1 or RDH13 or BDH2 or HSD11B1L or WWOX or ADH5 or HSD17B11 or HSD17B8 or RDH14

16. Acetate Coenzyme A Ligase (ADP-Forming), EC 6.2.1.13
   ATP + CoA + propanoate -> ADP + Pi + propanoyl-CoA  (cytosol)
   Genes: ACSS2
   Evidence: PMID 10843999

Genes: ACSS2, ACSS1, ACAD10, ACADM, ACADS, ACAD8, ACAD9, ACADSB, ACAD11, BCKDHB, DLD, DBT, BCKDHA, MLYCD, ALDH6A1, DHCR24, HIBCH, HSD17B14, HSD3B7, DHRS2, HTATIP2, RDH10, MDH1B, RDH12, CBR4, CTBP1, RDH13, BDH2, HSD11B1L, WWOX, ADH5, HSD17B11, HSD17B8, RDH14, ACAT1

Subsystem: Propanoate metabolism